# De Novo Triacylglycerol Biosynthesis TG(21:0/a-15:0/17:0) (SMP0035553, PW036455)

Organism: Homo sapiens
Category: Metabolite Pathway / Metabolic

## Summary
A triglyceride (TG, triacylglycerol, TAG, or triacylglyceride) is an ester derived from glycerol and three fatty acids. Triglycerides are the main constituents of body fat in humans and other animals, as well as vegetable fat. They are also present in the blood to enable the bidirectional transference of adipose fat and blood glucose from the liver, and are a major component of human skin oils. (Wikipedia) De novo biosynthesis of triglycerides is also known as the phosphatidic acid pathway, and it is mainly associated with the liver and adipose tissue. All membrane-localized enzymes are coloured dark green in the image. First, dihydroxyacetone phosphate (or glycerone phosphate) from glycolysis is used by the cytosolic enzyme glycerol-3-phosphate dehydrogenase [NAD(+)] to synthesize sn-glycerol 3-phosphate. Second, the mitochondrial outer membrane enzyme glycerol-3-phosphate acyltransferase esterifies an acyl-group to the sn-1 position of sn-glycerol 3-phosphate to form 1-acyl-sn-glycerol 3-phosphate (lysophosphatidic acid or LPA). The next three steps are localized to the endoplasmic reticulum membrane. The enzyme 1-acyl-sn-glycerol-3-phosphate acyltransferase converts LPA into phosphatidic acid (1,2-diacyl-sn-glycerol 3-phosphate) by esterifying an acyl-group to the sn-2 position of the glycerol backbone. Next, magnesium-dependent phosphatidate phosphatase catalyzes the conversion of phosphatidic acid into diacylglycerol. Last, the enzyme diacylglycerol O-acyltransferase synthesizes triacylglycerol from diacylglycerol and a fatty acyl-CoA.

## Reactions and transport
1. NADH + Dihydroxyacetone phosphate + Hydrogen Ion => NAD + Glycerol 3-phosphate; catalysed by Glycerol-3-phosphate dehydrogenase [NAD(+)], cytoplasmic (GPD1)
2. Heneicosanoyl-CoA + Glycerol 3-phosphate => Coenzyme A + LPA(21:0/0:0); catalysed by Glycerol-3-phosphate acyltransferase 1, mitochondrial (GPAM)
3. Anteisopentadecanoyl-CoA + LPA(21:0/0:0) => Coenzyme A + PA(21:0/a-15:0); catalysed by 1-acyl-sn-glycerol-3-phosphate acyltransferase alpha (AGPAT1)
4. Water + PA(21:0/a-15:0) => DG(21:0/a-15:0/0:0) + Phosphate; catalysed by Phosphatidate phosphatase LPIN1 (LPIN1)
5. DG(21:0/a-15:0/0:0) + Heptadecanoyl-CoA => Coenzyme A + TG(21:0/a-15:0/17:0); catalysed by Diacylglycerol O-acyltransferase 1 (DGAT1)

## Linked pathways
Glycolysis via Dihydroxyacetone phosphate

## Proteins
Glycerol-3-phosphate acyltransferase 1, mitochondrial (GPAM, Q9HCL2); Glycerol-3-phosphate dehydrogenase [NAD(+)], cytoplasmic (GPD1, P21695); 1-acyl-sn-glycerol-3-phosphate acyltransferase alpha (AGPAT1, Q99943); Diacylglycerol O-acyltransferase 1 (DGAT1, O75907); Phosphatidate phosphatase LPIN1 (LPIN1, Q14693)

## Metabolites
Anteisopentadecanoyl-CoA; Coenzyme A; DG(21:0/a-15:0/0:0); Dihydroxyacetone phosphate; Glycerol 3-phosphate; Heneicosanoyl-CoA; Heptadecanoyl-CoA; Hydrogen Ion; LPA(21:0/0:0); NAD; NADH; PA(21:0/a-15:0); Phosphate; TG(21:0/a-15:0/17:0); Water

## References
PMID 18238778, PMID 21873652, PMID 16214399, PMID 8944226, PMID 24549054, PMID 7772607, PMID 14702039, PMID 17974005